One subsystem of . (ModelSEED/MicrobiomeNotebooks), a genome-scale metabolic model of Blautia wexlerae DSM 19850: 5 reactions and 4 genes.
The model file names no subsystems; reactions are grouped by the subsystem or pathway that their identifiers have in BiGG, VMH, KEGG or MetaCyc, so a group may be only a fragment of its pathway.

1. L-lysine carboxy-lyase (cadaverine-forming), EC 4.1.1.18
   L-Lysine + H+ => CO2 + Cadaverine  (cytosol)
   Genes: NMGHJI_00085

2. glutarate-semialdehyde:NAD+ oxidoreductase, EC 1.2.1.20
   H2O + NAD + 5-Oxopentanoate => NADH + 2 H+ + Glutarate  (cytosol)
   Genes: NMGHJI_01945

3. Butanoyl-CoA:(acceptor) 2,3-oxidoreductase, EC 1.3.1.44, 1.3.8.1
   NADH + H+ + Crotonyl-CoA => NAD + Butyryl-CoA  (cytosol)
   Genes: NMGHJI_06485

4. N6-(L-1,3-Dicarboxypropyl)-L-lysine:NAD+ oxidoreductase, EC 1.5.1.9
   H2O + NAD + Saccharopine <=> NADH + L-Glutamate + H+ + 2-Aminoadipate 6-semialdehyde  (cytosol)
   Genes: NMGHJI_02070

5. 6-Amino-2-oxohexanoate cyclation
   2-Oxo-6-aminocaproate => H2O + H+ + delta1-Piperideine-2-carboxylate  (cytosol)

Genes: NMGHJI_00085, NMGHJI_01945, NMGHJI_06485, NMGHJI_02070

Subsystem: Lysine degradation